Alanine, aspartate and glutamate metabolism in Ruminococcus sp. UNK.MGS-30 (metagenomic species pangenome msp_0325)
Subsystem of Gut microbiome atlas model msp_0325, a genome-scale metabolic model of Ruminococcus sp. UNK.MGS-30 (metagenomic species pangenome msp_0325). It holds 12 reactions.
The model file names no subsystems; reactions are grouped by the subsystem or pathway that their identifiers have in BiGG, VMH, KEGG or MetaCyc, so a group may be only a fragment of its pathway.

- NADPH + NH3 + 2-Oxoglutarate + H+ => H2O + NADP + L-Glutamate in the cytosol. L-Glutamate:NADP+ oxidoreductase (deaminating) (EC 1.4.1.3, 1.4.1.4), no gene assigned.
- ATP + NH3 + L-Glutamate => ADP + Phosphate + L-Glutamine + H+ in the cytosol. L-Glutamate:ammonia ligase (ADP-forming) (EC 6.3.1.2), no gene assigned.
- NADPH + 2-Oxoglutarate + L-Glutamine + H+ => NADP + 2 L-Glutamate in the cytosol. L-Glutamate:NADP+ oxidoreductase (transaminating) (EC 1.4.1.13), no gene assigned.
- 2-Oxoglutarate + L-Alanine <=> Pyruvate + L-Glutamate in the cytosol. L-Alanine:2-oxoglutarate aminotransferase (EC 2.6.1.2), no gene assigned.
- 2-Oxoglutarate + GABA <=> L-Glutamate + 4-Oxobutanoate in the cytosol. 4-Aminobutanoate:2-oxoglutarate aminotransferase (EC 2.6.1.19), no gene assigned.
- H2O + L-Glutamine => NH3 + L-Glutamate in the cytosol. L-Glutamine amidohydrolase (EC 3.5.1.2, 3.5.1.38, 6.3.5.5), no gene assigned.
- H2O + ATP + L-Aspartate + L-Glutamine => PPi + AMP + L-Glutamate + L-Asparagine in the cytosol. L-aspartate:L-glutamine amido-ligase (AMP-forming) (EC 6.3.5.4), no gene assigned.
- L-Glutamine + D-fructose-6-phosphate => L-Glutamate + D-Glucosamine phosphate in the cytosol. L-Glutamine:D-fructose-6-phosphate aminotransferase (hexose (EC 2.6.1.16), no gene assigned.
- H2O + O2 + L-Aspartate => NH3 + H2O2 + Oxaloacetate in the cytosol. L-Aspartic acid:oxygen oxidoreductase (deaminating) (EC 1.4.3.2, 1.4.3.16), no gene assigned.
- L-Aspartate <=> D-Aspartate in the cytosol. L-Aspartate racemase (EC 5.1.1.13), no gene assigned.
- ATP + L-Aspartate + Citrulline <=> PPi + AMP + L-Argininosuccinate in the cytosol. L-Citrulline:L-aspartate ligase (AMP-forming) (EC 6.3.4.5), no gene assigned.
- L-Argininosuccinate => L-Arginine + Fumarate in the cytosol. N-(L-Argininosuccinate) arginie-lyase (EC 4.3.2.1), no gene assigned.